One subsystem of AGORA2 Salmonella enterica subsp enterica serovar Enteritidis str CDC 2010K 1457, a genome-scale metabolic model of Salmonella enterica subsp enterica serovar Enteritidis str CDC 2010K 1457, version 2.01: 35 reactions and 23 genes.

1. Ethanolamine ammonia-lyase, EC 4.3.1.7
   Ethanolamine -> Acetaldehyde + Ammonium  (cytosol)
   Genes: SEEE1457_RS27805 or SEEE1457_RS27810

2. glucosamine-1-phosphate N-acetyltransferase, EC 2.3.1.157
   Acetyl-CoA + D-Glucosamine 1-phosphate -> N-Acetyl-D-glucosamine 1-phosphate + Coenzyme A + proton  (cytosol)
   Genes: 885386.3.3225_5_4.peg

3. glutamine synthetase (uaaAgld), EC 6.3.1.2
   ATP + Ammonium + Undecaprenyl-diphospho-N-acetylmuramoyl-(N-acetylglucosamine)-L-alanyl-D-glutamyl-L-lysyl-D-alanyl-D-alanine -> ADP + proton + hydrogenphosphate + Undecaprenyl-diphospho-N-acetylmuramoyl-(N-acetylglucosamine)-L-alanyl-D-glutaminyl-L-lysyl-D-alanyl-D-alanine  (cytosol)
   Genes: SEEE1457_RS41015

4. Hexadecanoyl(palmitoyl)-glycerol-3-phosphate O-acyltransferase
   Glycerol 3-phosphate + fa6coa,Iso-C16:0 CoA Isohexadecanoyl-CoA <-> 1-hexadecanoyl-sn-glycerol 3-phosphate + Coenzyme A  (cytosol)
   Genes: SEEE1457_RS41270 or (SEEE1457_RS43435 and SEEE1457_RS37015)

5. phosphoglucosamine mutase, EC 5.4.2.10
   D-Glucosamine 1-phosphate <-> D-Glucosamine 6-phosphate  (cytosol)
   Genes: 885386.3.250_3.peg

6. Stearoyl-glycerol-3-phosphate O-acyltransferase
   Glycerol 3-phosphate + Stearoyl-CoA (n-C18:0CoA) -> 1-octadecanoyl-sn-glycerol 3-phosphate + Coenzyme A  (cytosol)
   Genes: SEEE1457_RS41270 or (SEEE1457_RS43435 and SEEE1457_RS37015)

7. Tetradecanoyl-CoA(myristoyl)-glycerol-3-phosphate O-acyltransferase
   Glycerol 3-phosphate + Tetradecanoyl-CoA (n-C14:0CoA) <-> 1-tetradecanoyl-sn-glycerol 3-phosphate + Coenzyme A  (cytosol)
   Genes: SEEE1457_RS41270 or (SEEE1457_RS43435 and SEEE1457_RS37015)

8. dTDP-4-amino-4,6-dideoxy-D-glucose transaminase, EC 2.6.1.59
   dTDP-4-dehydro-6-deoxy-alpha-D-glucose(2-) + L-glutamate -> 2-Oxoglutarate + dTDP-4-amino-4,6-dideoxy-D-galactose  (cytosol)
   Genes: SEEE1457_RS42595

9. dTDP-4-amino-4,6-dideoxy-D-glucose acetyltransferase, EC 2.3.1.210
   Acetyl-CoA + dTDP-4-amino-4,6-dideoxy-D-galactose -> Coenzyme A + dTDP-4-acetamido-4,6-dideoxy-D-galactose + proton  (cytosol)
   Genes: SEEE1457_RS42590

10. DTDP-4-Dehydrorhamnose 3, 5-Epimerase, EC 5.1.3.13
   dTDP-4-dehydro-6-deoxy-alpha-D-glucose(2-) -> dTDP-4-dehydro-6-deoxy-L-mannose(2-)  (cytosol)
   Genes: SEEE1457_RS37950

11. myristoyl-lipoteichoic acid synthesis (n=24), linked, N-acetylglucosamine substituted, EC 2.7.8.-
   Myristoyllipoteichoic acid (n=24), linked, unsubstituted + 24 UDP-N-acetyl-alpha-D-glucosamine(2-) <-> 24 proton + Myristoyllipoteichoic acid (n=24), linked, N-acetyl-D-glucosamine + 24 UDP  (cytosol)
   Genes: SEEE1457_RS42560

12. palmitoyl-lipoteichoic acid synthesis (n=24), linked, N-acetylglucosamine substituted, EC 2.7.8.-
   Palmitoyllipoteichoic acid (n=24), linked, unsubstituted + 24 UDP-N-acetyl-alpha-D-glucosamine(2-) <-> 24 proton + Palmitoyllipoteichoic acid (n=24), linked, N-acetyl-D-glucosamine + 24 UDP  (cytosol)
   Genes: SEEE1457_RS42560

13. stearoyl-lipoteichoic acid synthesis (n=24), linked, N-acetylglucosamine substituted, EC 2.7.8.-
   Stearoyllipoteichoic acid (n=24), linked, unsubstituted + 24 UDP-N-acetyl-alpha-D-glucosamine(2-) <-> 24 proton + Stearoyllipoteichoic acid (n=24), linked, N-acetyl-D-glucosamine + 24 UDP  (cytosol)
   Genes: SEEE1457_RS42560

14. anteisopentadecanoyl-lipoteichoic acid synthesis (n=24), linked, N-acetylglucosamine substituted, EC 2.7.8.-
   Anteisopentadecanoyllipoteichoic acid (n=24), linked, unsubstituted + 24 UDP-N-acetyl-alpha-D-glucosamine(2-) <-> Anteisopentadecanoyllipoteichoic acid (n=24), linked, N-acetyl-D-glucosamine + 24 proton + 24 UDP  (cytosol)
   Genes: SEEE1457_RS42560

15. anteisoheptadecanoyl-lipoteichoic acid synthesis (n=24), linked, N-acetylglucosamine substituted, EC 2.7.8.-
   Anteisoheptadecanoyllipoteichoic acid (n=24), linked, unsubstituted + 24 UDP-N-acetyl-alpha-D-glucosamine(2-) <-> Anteisoheptadecanoyllipoteichoic acid (n=24), linked, N-acetyl-D-glucosamine + 24 proton + 24 UDP  (cytosol)
   Genes: SEEE1457_RS42560

16. isotetradecanoyl-lipoteichoic acid synthesis (n=24), linked, N-acetylglucosamine substituted, EC 2.7.8.-
   Isotetradecanoyllipoteichoic acid (n=24), linked, unsubstituted + 24 UDP-N-acetyl-alpha-D-glucosamine(2-) <-> 24 proton + Isotetradecanoyllipoteichoic acid (n=24), linked, N-acetyl-D-glucosamine + 24 UDP  (cytosol)
   Genes: SEEE1457_RS42560

17. isopentadecanoyl-lipoteichoic acid synthesis (n=24), linked, N-acetylglucosamine substituted, EC 2.7.8.-
   Isopentadecanoyllipoteichoic acid (n=24), linked, unsubstituted + 24 UDP-N-acetyl-alpha-D-glucosamine(2-) <-> 24 proton + Isopentadecanoyllipoteichoic acid (n=24), linked, N-acetyl-D-glucosamine + 24 UDP  (cytosol)
   Genes: SEEE1457_RS42560

18. isohexadecanoyl-lipoteichoic acid synthesis (n=24), linked, N-acetylglucosamine substituted, EC 2.7.8.-
   Isohexadecanoyllipoteichoic acid (n=24), linked, unsubstituted + 24 UDP-N-acetyl-alpha-D-glucosamine(2-) <-> 24 proton + Isohexadecanoyllipoteichoic acid (n=24), linked, N-acetyl-D-glucosamine + 24 UDP  (cytosol)
   Genes: SEEE1457_RS42560

19. isoheptadecanoyl-lipoteichoic acid synthesis (n=24), linked, N-acetylglucosamine substituted, EC 2.7.8.-
   Isoheptadecanoyllipoteichoic acid (n=24), linked, unsubstituted + 24 UDP-N-acetyl-alpha-D-glucosamine(2-) <-> 24 proton + Isoheptadecanoyllipoteichoic acid (n=24), linked, N-acetyl-D-glucosamine + 24 UDP  (cytosol)
   Genes: SEEE1457_RS42560

20. UDP-N-acetylenolpyruvoylglucosamine reductase, EC 1.1.1.158
   proton + Nicotinamide adenine dinucleotide phosphate - reduced + UDP-N-acetyl-3-O-(1-carboxyvinyl)-D-glucosamine -> Nicotinamide adenine dinucleotide phosphate + UDP-N-acetylmuramate  (cytosol)
   Genes: SEEE1457_RS40370

21. UDP-N-acetylmuramoyl-L-alanine synthetase, EC 6.3.2.8
   L-alanine + ATP + UDP-N-acetylmuramate -> ADP + proton + hydrogenphosphate + UDP-N-acetylmuramoyl-L-alanine  (cytosol)
   Genes: SEEE1457_RS27170

22. UDP-N-acetylmuramoyl-L-alanyl-D-glutamate synthetase, EC 6.3.2.9
   ATP + D-Glutamate + UDP-N-acetylmuramoyl-L-alanine -> ADP + proton + hydrogenphosphate + UDP-N-acetylmuramoyl-L-alanyl-D-glutamate  (cytosol)
   Genes: SEEE1457_RS27185

23. UDP-N-acetylmuramoyl-L-alanyl-D-glutamyl-meso-2,6-diaminopimelate synthetase, EC 6.3.2.13
   meso-2,6-Diaminoheptanedioate + ATP + UDP-N-acetylmuramoyl-L-alanyl-D-glutamate -> ADP + proton + hydrogenphosphate + UDP-N-acetylmuramoyl-L-alanyl-D-gamma-glutamyl-meso-2,6-diaminopimelate  (cytosol)
   Genes: SEEE1457_RS27200

24. UDP-N-acetylmuramoyl-L-alanyl-D-glutamyl-meso-2,6-diaminopimeloyl-D-alanyl-D-alanine synthetase, EC 6.3.2.15
   D-Alanyl-D-alanine + ATP + UDP-N-acetylmuramoyl-L-alanyl-D-gamma-glutamyl-meso-2,6-diaminopimelate -> ADP + proton + hydrogenphosphate + UDP-N-acetylmuramoyl-L-alanyl-D-glutamyl-meso-2,6-diaminopimeloyl-D-alanyl-D-alanine  (cytosol)

25. phospho-N-acetylmuramoyl-pentapeptide-transferase (meso-2,6-diaminopimelate), EC 2.7.8.13
   Undecaprenyl phosphate + UDP-N-acetylmuramoyl-L-alanyl-D-glutamyl-meso-2,6-diaminopimeloyl-D-alanyl-D-alanine -> Undecaprenyl-diphospho-N-acetylmuramoyl-L-alanyl-D-glutamyl-meso-2,6-diaminopimeloyl-D-alanyl-D-alanine + UMP  (cytosol)
   Genes: SEEE1457_RS27190

26. UDP-N-acetylglucosamine-N-acetylmuramyl-(pentapeptide)pyrophosphoryl-undecaprenol N-acetylglucosamine transferase, EC 2.4.1.227
   UDP-N-acetyl-alpha-D-glucosamine(2-) + Undecaprenyl-diphospho-N-acetylmuramoyl-L-alanyl-D-glutamyl-meso-2,6-diaminopimeloyl-D-alanyl-D-alanine -> proton + Undecaprenyl-diphospho-N-acetylmuramoyl-(N-acetylglucosamine)-L-ala-D-glu-meso-2,6-diaminopimeloyl-D-ala-D-ala + UDP  (cytosol)
   Genes: SEEE1457_RS27175

27. glutamine synthetase (uaagmda), EC 6.3.1.2
   ATP + Ammonium + Undecaprenyl-diphospho-N-acetylmuramoyl-(N-acetylglucosamine)-L-ala-D-glu-meso-2,6-diaminopimeloyl-D-ala-D-ala -> ADP + proton + hydrogenphosphate + Undecaprenyl-diphospho-N-acetylmuramoyl-(N-acetylglucosamine)-L-alanyl-D-glutaminyl-meso-2,6-diaminopimeloyl-D-alanyl-D-alanine  (cytosol)
   Genes: SEEE1457_RS41015

28. Peptidoglycan subunit synthesis
   Peptidoglycan polymer (n-1 subunits) + proton + Undecaprenyl-diphospho-N-acetylmuramoyl-(N-acetylglucosamine)-L-ala-D-glu-meso-2,6-diaminopimeloyl-D-ala-D-ala -> Peptidoglycan polymer (n subunits) + Carbon dioxide + Undecaprenyl diphosphate  (cytosol)
   Genes: SEEE1457_RS39345 or SEEE1457_RS26850

29. undecaprenyl-diphosphatase, EC 3.6.1.27
   Water + Undecaprenyl diphosphate -> proton + hydrogenphosphate + Undecaprenyl phosphate  (cytosol)
   Genes: SEEE1457_RS43445

30. UDP-N-acetylglucosamine:undecaprenylphosphate N-acetylglucosamine -1-phosphate transferase, EC 2.7.8.33
   UDP-N-acetyl-alpha-D-glucosamine(2-) + Undecaprenyl phosphate -> UMP + Undecaprenyl diphospho N-acetyl-glucosamine  (cytosol)
   Genes: SEEE1457_RS42560

31. phospho-N-acetylmuramoyl-pentapeptide-transferase (gamma-glutamate), EC 2.7.8.13
   UDP-N-acetylmuramoyl-L-alanyl-gamma-D-glutamyl-L-lysyl-D-alanyl-D-alanine + Undecaprenyl phosphate -> Undecaprenyl-diphospho-N-acetylmuramoyl-L-alanyl-gamma-D-glutamyl-L-lysyl-D-alanyl-D-alanine + UMP  (cytosol)
   Genes: SEEE1457_RS27190

32. UDP-N-acetylglucosamine-N-acetylmuramyl-(pentapeptide)pyrophosphoryl-undecaprenol N-acetylglucosamine transferase, EC 2.4.1.227
   Undecaprenyl-diphospho-N-acetylmuramoyl-L-alanyl-gamma-D-glutamyl-L-lysyl-D-alanyl-D-alanine + UDP-N-acetyl-alpha-D-glucosamine(2-) -> proton + Undecaprenyl-diphospho-N-acetylmuramoyl-(N-acetylglucosamine)-L-alanyl-gamma-D-glutamyl-L-lysyl-D-alanyl-D-alanine + UDP  (cytosol)
   Genes: SEEE1457_RS27175

33. glutamine synthetase (uaaGgla), EC 6.3.1.2
   ATP + Ammonium + Undecaprenyl-diphospho-N-acetylmuramoyl-(N-acetylglucosamine)-L-alanyl-gamma-D-glutamyl-L-lysyl-D-alanyl-D-alanine -> ADP + proton + hydrogenphosphate + Undecaprenyl-diphospho-N-acetylmuramoyl-(N-acetylglucosamine)-L-alanyl-D-isoglutaminyl-L-lysyl-D-alanyl-D-alanine  (cytosol)
   Genes: SEEE1457_RS41015

34. Undecaprenyl diphosphate synthase, EC 2.5.1.31
   Farnesyl diphosphate + 8 Isopentenyl diphosphate -> 8 Diphosphate + Undecaprenyl diphosphate  (cytosol)
   Genes: SEEE1457_RS26690

35. URFGTT, EC 2.1.1.-
   2-Octaprenyl-6-methoxy-1,4-benzoquinone + S-Adenosyl-L-methionine -> 2-Octaprenyl-3-methyl-6-methoxy-1,4-benzoquinone + S-Adenosyl-L-homocysteine + proton  (cytosol)
   Genes: 885386.3.4035_13.peg

Subsystem: Cell wall biosynthesis